# Cardiolipin Biosynthesis CL(8:0/i-12:0/15:0/i-16:0) (PW379986)

Organism: Homo sapiens
Category: Metabolic

## Summary
Cardiolipin (CL) is an important component of the inner mitochondrial membrane where it constitutes about 20% of the total lipid composition. It is essential for the optimal function of numerous enzymes that are involved in mitochondrial energy metabolism (Wikipedia). Cardiolipin biosynthesis occurs mainly in the mitochondria, but there also exists an alternative synthesis route for CDP-diacylglycerol that takes place in the endoplasmic reticulum. This second route may supplement this pathway. All membrane-localized enzymes are coloured dark green in the image. First, dihydroxyacetone phosphate (or glycerone phosphate) from glycolysis is used by the cytosolic enzyme glycerol-3-phosphate dehydrogenase [NAD(+)] to synthesize sn-glycerol 3-phosphate. Second, the mitochondrial outer membrane enzyme glycerol-3-phosphate acyltransferase esterifies an acyl-group to the sn-1 position of sn-glycerol 3-phosphate to form 1-acyl-sn-glycerol 3-phosphate (lysophosphatidic acid or LPA). Third, the enzyme 1-acyl-sn-glycerol-3-phosphate acyltransferase converts LPA into phosphatidic acid (PA or 1,2-diacyl-sn-glycerol 3-phosphate) by esterifying an acyl-group to the sn-2 position of the glycerol backbone. PA is then transferred to the inner mitochondrial membrane to continue cardiolipin synthesis. Fourth, magnesium-dependent phosphatidate cytidylyltransferase catalyzes the conversion of PA into CDP-diacylglycerol. Fifth, CDP-diacylglycerol--glycerol-3-phosphate 3-phosphatidyltransferase synthesizes phosphatidylglycerophosphate (PGP). Sixth, phosphatidylglycerophosphatase and protein-tyrosine phosphatase dephosphorylates PGP to form phosphatidylglycerol (PG). Last, cardiolipin synthase catalyzes the synthesis of cardiolipin by transferring a phosphatidyl group from a second CDP-diacylglycerol to PG. It requires a divalent metal cation cofactor.

## Reactions among these elements
1. Dihydroxyacetone phosphate + NADH => Glycerol 3-phosphate + NAD; catalyst: Glycerol-3-phosphate dehydrogenase [NAD(+)], cytoplasmic (GPD1)
2. Octanoyl-CoA + Glycerol 3-phosphate => Coenzyme A + LysoPA(8:0/0:0); catalyst: Glycerol-3-phosphate acyltransferase (GPAM)
3. LysoPA(8:0/0:0) + Isododecanoyl-CoA => Coenzyme A + PA(8:0/i-12:0); catalyst: 1-Acyl-sn-glycerol-3-phosphate acyltransferase epsilon

## Proteins
Glycerol-3-phosphate dehydrogenase [NAD(+)], cytoplasmic (GPD1, P21695); 1-Acyl-sn-glycerol-3-phosphate acyltransferase epsilon (AGPAT5, Q9NUQ2); Phosphatidate cytidylyltransferase 2 (CDS2, O95674); CDP-diacylglycerol--glycerol-3-phosphate 3-phosphatidyltransferase, mitochondrial (PGS1, Q32NB8); Phosphatidylglycerophosphatase and protein-tyrosine phosphatase 1 (PTPMT1, Q8WUK0); Cardiolipin synthase (CRLS1, Q9UJA2); Glycerol-3-phosphate acyltransferase

## Genes in the diagram
GPAM

## Metabolites
Coenzyme A; Cytidine monophosphate; Cytidine triphosphate; Dihydroxyacetone phosphate; Glycerol 3-phosphate; Hydrogen Ion; Isododecanoyl-CoA; LysoPA(8:0/0:0); NAD; NADH; Octanoyl-CoA; PA(8:0/i-12:0); PG(16:0/16:0); Phosphate; Pyrophosphate; Water

## References
PMID 16678169, PMID 21173190, PMID 22409430, PMID 16460752